Protein export - Shewanella sp. MTB7
KEGG pathway shem03060
Organism: Shewanella sp. MTB7 (Prokaryotes > Bacteria > other Gammaproteobacteria > Shewanella)
Derived from the reference map by orthology, which does not show that the pathway is active here.
Only part of this genome's gene assignments is listed here.
Class: Genetic Information Processing > Folding, sorting and degradation

The protein export is the active transport of proteins from the cytoplasm to the exterior of the cell, or to the periplasmic compartment in Gram-negative bacteria. The sec dependent pathway is the general protein export system that transports newly synthesized proteins into or across the cell membrane. The translocation channel is formed from a conserved trimeric membrane protein complex, called the Sec61/SecY complex. The twin-arginine translocation (Tat) pathway is another protein transport system that transports folded proteins in bacteria, archaea, and chloroplasts. Many Tat systems comprise three functionally different membrane proteins, TatA, TatB, and TatC, but TatA and TatE seem to have overlapping functions, with TatA having by far the more important role.

Genes:
  ffs (HWQ47_17270): signal recognition particle 4.5S RNA [K01983]
  secA (HWQ47_02345): preprotein translocase subunit SecA [K03070; EC 7.4.2.8]
  secB (HWQ47_27500): protein-export chaperone SecB [K03071]
  secD (HWQ47_09985): protein translocase subunit SecD [K03072]
  secD (HWQ47_20350): protein translocase subunit SecD [K03072]
  secE (HWQ47_26370): preprotein translocase subunit SecE [K03073]
  secF (HWQ47_09990): protein translocase subunit SecF [K03074]
  secF (HWQ47_20345): protein translocase subunit SecF [K03074]
  secG (HWQ47_20310): preprotein translocase subunit SecG [K03075]
  secY (HWQ47_26205): preprotein translocase subunit SecY [K03076]
  lepB (HWQ47_07485): signal peptidase I [K03100; EC 3.4.21.89]
  lepB (HWQ47_18585): signal peptidase I [K03100; EC 3.4.21.89]
  lspA (HWQ47_07765): signal peptidase II [K03101; EC 3.4.23.36]
  ffh (HWQ47_07565): signal recognition particle protein [K03106; EC 3.6.5.4]
  ftsY (HWQ47_25545): signal recognition particle-docking protein FtsY [K03110]
  tatA (HWQ47_03140): twin-arginine translocase TatA/TatE family subunit [K03116]
  tatB (HWQ47_03135): Sec-independent protein translocase protein TatB [K03117]
  tatC (HWQ47_03130): twin-arginine translocase subunit TatC [K03118]
  yajC (HWQ47_09980): preprotein translocase subunit YajC [K03210]
  yidC (HWQ47_27910): membrane protein insertase YidC [K03217]
